# Cardiolipin Biosynthesis CL(10:0/12:0/15:0/25:0) (PW178223)

Organism: Homo sapiens
Category: Metabolic

## Summary
Cardiolipin (CL) is an important component of the inner mitochondrial membrane where it constitutes about 20% of the total lipid composition. It is essential for the optimal function of numerous enzymes that are involved in mitochondrial energy metabolism (Wikipedia). Cardiolipin biosynthesis occurs mainly in the mitochondria, but there also exists an alternative synthesis route for CDP-diacylglycerol that takes place in the endoplasmic reticulum. This second route may supplement this pathway. All membrane-localized enzymes are coloured dark green in the image. First, dihydroxyacetone phosphate (or glycerone phosphate) from glycolysis is used by the cytosolic enzyme glycerol-3-phosphate dehydrogenase [NAD(+)] to synthesize sn-glycerol 3-phosphate. Second, the mitochondrial outer membrane enzyme glycerol-3-phosphate acyltransferase esterifies an acyl-group to the sn-1 position of sn-glycerol 3-phosphate to form 1-acyl-sn-glycerol 3-phosphate (lysophosphatidic acid or LPA). Third, the enzyme 1-acyl-sn-glycerol-3-phosphate acyltransferase converts LPA into phosphatidic acid (PA or 1,2-diacyl-sn-glycerol 3-phosphate) by esterifying an acyl-group to the sn-2 position of the glycerol backbone. PA is then transferred to the inner mitochondrial membrane to continue cardiolipin synthesis. Fourth, magnesium-dependent phosphatidate cytidylyltransferase catalyzes the conversion of PA into CDP-diacylglycerol. Fifth, CDP-diacylglycerol--glycerol-3-phosphate 3-phosphatidyltransferase synthesizes phosphatidylglycerophosphate (PGP). Sixth, phosphatidylglycerophosphatase and protein-tyrosine phosphatase dephosphorylates PGP to form phosphatidylglycerol (PG). Last, cardiolipin synthase catalyzes the synthesis of cardiolipin by transferring a phosphatidyl group from a second CDP-diacylglycerol to PG. It requires a divalent metal cation cofactor.

## Proteins
Glycerol-3-phosphate dehydrogenase [NAD(+)], cytoplasmic (GPD1, P21695); 1-Acyl-sn-glycerol-3-phosphate acyltransferase epsilon (AGPAT5, Q9NUQ2); Phosphatidate cytidylyltransferase 2 (CDS2, O95674); CDP-diacylglycerol--glycerol-3-phosphate 3-phosphatidyltransferase, mitochondrial (PGS1, Q32NB8); Phosphatidylglycerophosphatase and protein-tyrosine phosphatase 1 (PTPMT1, Q8WUK0); Cardiolipin synthase (CRLS1, Q9UJA2); Glycerol-3-phosphate acyltransferase

## Genes in the diagram
GPAM

## Metabolites
CDP-DG(10:0/12:0); CDP-DG(15:0/25:0); CL(10:0/12:0/15:0/25:0); Coenzyme A; Cytidine monophosphate; Cytidine triphosphate; Decanoyl-CoA; Dihydroxyacetone phosphate; Glycerol 3-phosphate; Hydrogen Ion; Lauroyl-CoA; LysoPA(10:0/0:0); NAD; NADH; PA(10:0/12:0); PG(16:0/16:0); PGP(10:0/12:0); Phosphate; Pyrophosphate; Water

## Reactions among these elements
1. Dihydroxyacetone phosphate + NADH => Glycerol 3-phosphate + NAD; catalyst: Glycerol-3-phosphate dehydrogenase [NAD(+)], cytoplasmic (GPD1)
2. Decanoyl-CoA + Glycerol 3-phosphate => Coenzyme A + LysoPA(10:0/0:0); catalyst: Glycerol-3-phosphate acyltransferase (GPAM), glycerol-3-phosphate acyltransferase
3. LysoPA(10:0/0:0) + Lauroyl-CoA => Coenzyme A + PA(10:0/12:0); catalyst: 1-Acyl-sn-glycerol-3-phosphate acyltransferase epsilon

## References
PMID 16678169, PMID 21173190, PMID 22409430, PMID 18238778, PMID 16460752